Gut microbiome atlas model msp_0179: Ubiquinone and other terpenoid-quinone biosynthesis
Organism: Coprococcus eutactus 1 (metagenomic species pangenome msp_0179)
10 reactions.
The model file names no subsystems; reactions are grouped by the subsystem or pathway that their identifiers have in BiGG, VMH, KEGG or MetaCyc, so a group may be only a fragment of its pathway.

1. L-Tyrosine:2-oxoglutarate aminotransferase (rxn00527), EC 2.6.1.1, 2.6.1.1, 2.6.1.9, 2.6.1.5, 2.6.1.57, 2.6.1.9
   2-Oxoglutarate + L-Tyrosine <-> L-Glutamate + p-hydroxyphenylpyruvate  (cytosol)

2. 4-Coumarate:CoA ligase (AMP-forming) (rxn01182), EC 6.2.1.12
   ATP + CoA + H+ + 4-Coumarate -> PPi + AMP + 4-Coumaroyl-CoA  (cytosol)

3. O-Succinylbenzoate:CoA ligase (AMP-forming) (rxn02831), EC 6.2.1.26
   ATP + CoA + H+ + Succinylbenzoate -> PPi + AMP + Succinylbenzoyl-CoA  (cytosol)

4. 2-octaprenyl-6-hydroxyphenol methylase (rxn03395), EC 2.1.1.64
   S-Adenosyl-L-methionine + 2-Octaprenyl-6-hydroxyphenol -> S-Adenosyl-homocysteine + H+ + 2-Octaprenyl-6-methoxyphenol  (cytosol)

5. 3-demethylubiquinone-9 3-o-methyltransferase (rxn11946), EC 2.1.1.64
   S-Adenosyl-L-methionine + 2-Octaprenyl-3-methyl-5-hydroxy-6-methoxy-1,4-benzoquinone <-> S-Adenosyl-homocysteine + Ubiquinone-8  (cytosol)

6. S-adenosyl-L-methionine:3-polyprenylcatechol 1-O-methyltransferase (rxn14029), EC 2.1.1.-
   S-Adenosyl-L-methionine + 3-Polyprenylcatechol <-> S-Adenosyl-homocysteine + 2-Polyprenyl-6-methoxyphenol  (cytosol)

7. rxn03396, EC 1.14.13.-
   NADPH + O2 + 2-Octaprenyl-6-methoxyphenol -> H2O + NADP + H+ + 2-Octaprenyl-6-methoxy-1,4-benzoquinone  (cytosol)

8. rxn04673, EC 2.5.1.-
   1-4-Dihydroxy-2-naphthoate + Phytyl diphosphate -> CO2 + PPi + H+ + Demethylphylloquinone  (cytosol)

9. 2-succinyl-5-enolpyruvyl-6-hydroxy-3-cyclohexene-1-carboxylate (rxn11702), EC 2.2.1.9
   2-Oxoglutarate + H+ + Isochorismate -> CO2 + 2-Succinyl-5-enolpyruvyl-6-hydroxy-3-cyclohexene-1-carboxylate  (cytosol)

10. 2-succinyl-6-hydroxy-2,4-cyclohexadiene-1-carboxylate synthase (rxn11703), EC 4.2.99.20
   2-Succinyl-5-enolpyruvyl-6-hydroxy-3-cyclohexene-1-carboxylate -> Pyruvate + SHCHC  (cytosol)